filtered-Reactions.tbl (DriesClose/Validation-PaRMMoSaHN): C4 photosynthetic carbon assimilation cycle, NAD-ME type
Organism: an organism or community that the file does not name
11 reactions and 5 genes.

1. carbonate hydro-lyase (carbon-dioxide-forming) (rxn00102_c0), EC 4.2.1.1
   H+ + H2CO3 <-> H2O + CO2  (cytosol)
   KEGG R00132, R10092; MetaNetX MNXR100482

2. (S)-malate:NAD+ oxidoreductase (decarboxylating) (rxn00159_c0), EC 1.1.1.38
   NAD + L-Malate -> CO2 + Pyruvate + NADH  (cytosol)
   Genes: KDHFCO_08495
   KEGG R00214; MetaNetX MNXR101446

3. L-Alanine:2-oxoglutarate aminotransferase (rxn00191_c0), EC 2.6.1.2
   2-Oxoglutarate + L-Alanine <-> Pyruvate + L-Glutamate  (cytosol)
   Genes: KDHFCO_00920
   KEGG R00258; MetaNetX MNXR95698

4. L-Aspartate:2-oxoglutarate aminotransferase (rxn00260_c0), EC 2.6.1.1
   2-Oxoglutarate + L-Aspartate <-> L-Glutamate + Oxaloacetate  (cytosol)
   Genes: KDHFCO_00365 or KDHFCO_00920 or KDHFCO_10455
   KEGG R00355; MetaNetX MNXR96079

5. L-Phenylalanine:2-oxoglutarate aminotransferase (rxn00493_c0), EC 2.6.1.1, 2.6.1.57, 2.6.1.27
   2-Oxoglutarate + L-Phenylalanine <-> L-Glutamate + Phenylpyruvate  (cytosol)
   Genes: KDHFCO_00365 or KDHFCO_00920 or KDHFCO_10455
   MetaNetX MNXR102631

6. L-Tyrosine:2-oxoglutarate aminotransferase (rxn00527_c0), EC 2.6.1.1
   2-Oxoglutarate + L-Tyrosine <-> L-Glutamate + p-hydroxyphenylpyruvate  (cytosol)
   Genes: KDHFCO_00365 or KDHFCO_00920 or KDHFCO_10455
   KEGG R00734; MetaNetX MNXR105000

7. L-Cysteine:2-oxoglutarate aminotransferase (rxn00647_c0), EC 2.6.1.1
   2-Oxoglutarate + L-Cysteine <-> L-Glutamate + Mercaptopyruvate  (cytosol)
   Genes: KDHFCO_00365 or KDHFCO_00920 or KDHFCO_10455
   KEGG R00895, R00896; MetaNetX MNXR96990

8. L-Cysteate:2-oxoglutarate aminotransferase (rxn01757_c0), EC 2.6.1.1
   2-Oxoglutarate + L-Cysteate <-> L-Glutamate + 3-Sulfopyruvate  (cytosol)
   Genes: KDHFCO_00365 or KDHFCO_00920 or KDHFCO_10455
   KEGG R02433; MetaNetX MNXR95161

9. 3-Sulfino-L-alanine:2-oxoglutarate aminotransferase (rxn01906_c0), EC 2.6.1.1
   2-Oxoglutarate + 3-Sulfinoalanine <-> L-Glutamate + 3-Sulfinopyruvate  (cytosol)
   Genes: KDHFCO_00365 or KDHFCO_00920 or KDHFCO_10455
   KEGG R02619; MetaNetX MNXR107620

10. L-erythro-4-Hydroxyglutamate:2-oxoglutarate aminotransferase (rxn15507_c0), EC 2.6.1.1
   2-Oxoglutarate + (2S,4R)-2-amino-4-hydroxypentanedioate <-> L-Glutamate + (2R)-2-hydroxy-4-oxopentanedioate  (cytosol)
   Genes: KDHFCO_00365 or KDHFCO_00920 or KDHFCO_10455

11. oxaloacetate carboxy-lyase (pyruvate-forming) (rxn00162_c0), EC 1.1.1.38
   H+ + Oxaloacetate -> CO2 + Pyruvate  (cytosol)
   Genes: KDHFCO_03370
   KEGG R00217; MetaNetX MNXR102097